One subsystem of Gut microbiome atlas model msp_0582, a genome-scale metabolic model of [Clostridium] sp. CAG:632 (metagenomic species pangenome msp_0582): 3 reactions.
The model file names no subsystems; reactions are grouped by the subsystem or pathway that their identifiers have in BiGG, VMH, KEGG or MetaCyc, so a group may be only a fragment of its pathway.

- 2 NADPH + 2 H+ + Trinitrotoluene → H2O + 2 NADP + 4-Hydroxylamino-2,6-dinitrotoluene in the cytosol. rxn07804 (EC 1.-.-.-), no gene assigned.
- 2 NADH + 2 H+ + Trinitrotoluene → H2O + 2 NAD + 4-Hydroxylamino-2,6-dinitrotoluene in the cytosol. rxn07807 (EC 1.-.-.-), no gene assigned.
- 2 NADH + 2 H+ + Trinitrotoluene ⇌ H2O + 2 NAD + 2-Hydroxylamino-4,6-dinitrotoluene in the cytosol. rxn07832 (EC 1.-.-.-), no gene assigned.

Subsystem: Nitrotoluene degradation